Riboflavin metabolism in an organism or community that the file does not name
Subsystem of ModelinRefCondition_lipidAds_c (bgoli/cbmpy-dev), a genome-scale metabolic model of an organism or community that the file does not name. It holds 3 reactions.
The model file names no subsystems; reactions are grouped by the subsystem or pathway that their identifiers have in BiGG, VMH, KEGG or MetaCyc, so a group may be only a fragment of its pathway.

1. acid phosphatase (FMN) (ACP1_FMN), EC 3.1.3.102, 3.1.3.2
   H2O + FMN -> Phosphate + Riboflavin  (cytosol)

2. GTP cyclohydrolase II (GTPCII)
   3 H2O + GTP -> 2 H+ + Diphosphate + Formate + 2,5-Diamino-6-hydroxy-4-(5'-phosphoribosylamino)-pyrimidine  (cytosol)

3. diaminohydroxyphosphoribosylaminopyrimidine deaminase (DHPPDA)
   H+ + H2O + 2,5-Diamino-6-hydroxy-4-(5'-phosphoribosylamino)-pyrimidine -> Ammonium + 5-Amino-6-(5'-phosphoribosylamino)uracil  (cytosol)